One subsystem of AGORA2 Streptococcus sanguinis SK1058, a genome-scale metabolic model of Streptococcus sanguinis SK1058, version 2.01: 3 reactions and 3 genes.

1. 2-Isopentenyl-diphosphate:ATP delta2-isopentenyltransferase
   ATP + Dimethylallyl diphosphate + proton <=> Isopentenyladenosine-5-triphosphate + Diphosphate  (cytosol)
   Genes: HMPREF9395_RS09455 or WP_004190243.1

2. O-Acetyl-L-serine acetate-lyase (adding N6-substituted adenine)
   O-Acetyl-L-serine + trans-Zeatin <=> Acetate + proton + Lupinate  (cytosol)
   Genes: WP_002901052.1

3. 2-Isopentenyl-diphosphate:ADP delta2-isopentenyltransferase
   ADP + Dimethylallyl diphosphate + proton <=> Isopnetenyladenosine-5-diphosphate + Diphosphate  (cytosol)
   Genes: HMPREF9395_RS09455 or WP_004190243.1

Genes: HMPREF9395_RS09455, WP_004190243.1, WP_002901052.1

Subsystem: Zeatin biosynthesis